# Microbial metabolism in diverse environments - Herbaspirillum hiltneri (part 1 of 2)
KEGG pathway hht01120
Organism: Herbaspirillum hiltneri (Prokaryotes > Bacteria > Betaproteobacteria > Herbaspirillum)
The steps and any description are KEGG's general ones. This genome's genes are matched to them by orthology.
Class: Pathway map

[Methylcitrate cycle (module M00982, complete in this genome)]
1. Oxaloacetate + Propanoyl-CoA <=> 2-Methylcitrate. 2-Methylcitrate + CoA <=> Propanoyl-CoA + Oxaloacetate + H2O (R00931, EC 2.3.3.5). Catalysed by 2-methylcitrate synthase: F506_15215.
2. 2-Methylcitrate <=> 2-Methyl-trans-aconitate. 2-Methylcitrate <=> 2-Methyl-trans-aconitate + H2O (R11263, EC 4.2.1.117). Catalysed by 2-methylcitrate dehydratase (2-methyl-trans-aconitate forming): F506_15210.
3. 2-Methyl-trans-aconitate <=> (Z)-But-2-ene-1,2,3-tricarboxylate (R11264, EC 5.3.3.-). Catalysed by 2-methylaconitate isomerase: F506_15205.
4. (Z)-But-2-ene-1,2,3-tricarboxylate <=> (2S,3R)-3-Hydroxybutane-1,2,3-tricarboxylate. (2S,3R)-3-Hydroxybutane-1,2,3-tricarboxylate <=> (Z)-But-2-ene-1,2,3-tricarboxylate + H2O (R04425, EC 4.2.1.99). Catalysed by aconitate hydratase A / 2-methylisocitrate dehydratase: acnA (F506_10780).
5. (2S,3R)-3-Hydroxybutane-1,2,3-tricarboxylate <=> Succinate. (2S,3R)-3-Hydroxybutane-1,2,3-tricarboxylate <=> Pyruvate + Succinate (R00409, EC 4.1.3.30). Catalysed by isocitrate/methylisocitrate lyase: F506_16330.
6. Succinate <=> Fumarate. Quinone + Succinate <=> Hydroquinone + Fumarate (R02164, EC 1.3.5.1). Catalysed by succinate dehydrogenase flavoprotein subunit: F506_10815; succinate dehydrogenase iron-sulfur subunit: sdhB (F506_10820); succinate dehydrogenase cytochrome b subunit: F506_10805; succinate dehydrogenase membrane anchor subunit: F506_10810.
7. Fumarate <=> (S)-Malate. (S)-Malate <=> Fumarate + H2O (R01082, EC 4.2.1.2). Catalysed by fumarate hydratase, class I: F506_09895; fumarate hydratase, class II: F506_17125.
8. (S)-Malate <=> Oxaloacetate. (S)-Malate + NAD+ <=> Oxaloacetate + NADH + H+ (R00342, EC 1.1.1.37). Catalysed by malate dehydrogenase: F506_10795.

[Pentose phosphate pathway, non-oxidative phase, fructose-6P => ribose-5P (module M00007, complete in this genome)]
1. D-Fructose 6-phosphate + D-Glyceraldehyde 3-phosphate <=> D-Erythrose 4-phosphate + D-Xylulose 5-phosphate (R01067, EC 2.2.1.1). Catalysed by transketolase: F506_00965, F506_00970, F506_18655.
2. D-Erythrose 4-phosphate + D-Fructose 6-phosphate <=> Sedoheptulose 7-phosphate + D-Glyceraldehyde 3-phosphate. Sedoheptulose 7-phosphate + D-Glyceraldehyde 3-phosphate <=> D-Erythrose 4-phosphate + D-Fructose 6-phosphate (R08575, EC 2.2.1.2). Catalysed by transaldolase: F506_20940.
3. Sedoheptulose 7-phosphate + D-Glyceraldehyde 3-phosphate <=> D-Ribose 5-phosphate + D-Xylulose 5-phosphate (R01641, EC 2.2.1.1). Catalysed by transketolase: F506_00965, F506_00970, F506_18655.
4. D-Xylulose 5-phosphate <=> D-Ribulose 5-phosphate. D-Ribulose 5-phosphate <=> D-Xylulose 5-phosphate (R01529, EC 5.1.3.1). Catalysed by ribulose-phosphate 3-epimerase: F506_01955.
5. D-Ribulose 5-phosphate <=> D-Ribose 5-phosphate. D-Ribose 5-phosphate <=> D-Ribulose 5-phosphate (R01056, EC 5.3.1.6). Catalysed by ribose 5-phosphate isomerase A: F506_20855.

[Entner-Doudoroff pathway, glucose-6P => glyceraldehyde-3P + pyruvate (module M00008, complete in this genome)]
1. beta-D-Glucose 6-phosphate <=> D-Glucono-1,5-lactone 6-phosphate. beta-D-Glucose 6-phosphate + NADP+ <=> D-Glucono-1,5-lactone 6-phosphate + NADPH + H+ (R02736, EC 1.1.1.363, 1.1.1.49). Catalysed by glucose-6-phosphate 1-dehydrogenase: F506_07185, F506_20925.
2. D-Glucono-1,5-lactone 6-phosphate <=> 6-Phospho-D-gluconate. D-Glucono-1,5-lactone 6-phosphate + H2O <=> 6-Phospho-D-gluconate (R02035, EC 3.1.1.31). Catalysed by 6-phosphogluconolactonase: F506_09975.
3. 6-Phospho-D-gluconate <=> 2-Dehydro-3-deoxy-6-phospho-D-gluconate. 6-Phospho-D-gluconate <=> 2-Dehydro-3-deoxy-6-phospho-D-gluconate + H2O (R02036, EC 4.2.1.12). Catalysed by phosphogluconate dehydratase: F506_20915.
4. 2-Dehydro-3-deoxy-6-phospho-D-gluconate <=> D-Glyceraldehyde 3-phosphate + Pyruvate (R05605, EC 4.1.2.14). Catalysed by 2-dehydro-3-deoxyphosphogluconate aldolase / (4S)-4-hydroxy-2-oxoglutarate aldolase: F506_20910.

[Phosphate acetyltransferase-acetate kinase pathway, acetyl-CoA => acetate (module M00579, complete in this genome)]
1. Acetyl-CoA <=> Acetyl phosphate. Acetyl-CoA + Orthophosphate <=> CoA + Acetyl phosphate (R00230, EC 2.3.1.8). Catalysed by phosphate acetyltransferase: F506_13050.
2. Acetyl phosphate <=> Acetate. ATP + Acetate <=> ADP + Acetyl phosphate (R00315, EC 2.7.2.1). Catalysed by acetate kinase: F506_13055.

[Reductive pentose phosphate cycle (Calvin cycle) (module M00165, partly present)]
1. CO2 + D-Ribulose 1,5-bisphosphate <=> 3-Phospho-D-glycerate. Reaction R00024. No gene is listed for this step.
2. 3-Phospho-D-glycerate <=> 3-Phospho-D-glyceroyl phosphate. ATP + 3-Phospho-D-glycerate <=> ADP + 3-Phospho-D-glyceroyl phosphate (R01512, EC 2.7.2.3). Catalysed by phosphoglycerate kinase: F506_06645, F506_12510.
3. 3-Phospho-D-glyceroyl phosphate <=> D-Glyceraldehyde 3-phosphate. D-Glyceraldehyde 3-phosphate + Orthophosphate + NAD+ <=> 3-Phospho-D-glyceroyl phosphate + NADH + H+ (R01061, EC 1.2.1.12). Catalysed by glyceraldehyde 3-phosphate dehydrogenase (phosphorylating): gapA (F506_18645).
4. D-Glyceraldehyde 3-phosphate <=> Glycerone phosphate (R01015, EC 5.3.1.1). Catalysed by triosephosphate isomerase (TIM): F506_16690.
5. D-Glyceraldehyde 3-phosphate + Glycerone phosphate <=> D-Fructose 1,6-bisphosphate. D-Fructose 1,6-bisphosphate <=> Glycerone phosphate + D-Glyceraldehyde 3-phosphate (R01068, EC 4.1.2.13). Catalysed by fructose-bisphosphate aldolase, class II: F506_06655.
6. D-Fructose 1,6-bisphosphate <=> D-Fructose 6-phosphate. D-Fructose 1,6-bisphosphate + H2O <=> D-Fructose 6-phosphate + Orthophosphate (R00762, EC 3.1.3.11). Catalysed by fructose-1,6-bisphosphatase I: F506_07545.
7. D-Fructose 6-phosphate + D-Glyceraldehyde 3-phosphate <=> D-Erythrose 4-phosphate + D-Xylulose 5-phosphate. Reaction R01067 (F506_00965, F506_00970, F506_18655), as in step 1 of module M00007.
8. D-Erythrose 4-phosphate + Glycerone phosphate <=> Sedoheptulose 1,7-bisphosphate. Sedoheptulose 1,7-bisphosphate <=> Glycerone phosphate + D-Erythrose 4-phosphate (R01829, EC 4.1.2.13). Catalysed by fructose-bisphosphate aldolase, class II: F506_06655.
9. From the product of step 7: D-Erythrose 4-phosphate + D-Fructose 6-phosphate <=> Sedoheptulose 7-phosphate + D-Glyceraldehyde 3-phosphate. Reaction R08575 (F506_20940), as in step 2 of module M00007.
10. From the product of step 8: Sedoheptulose 1,7-bisphosphate <=> Sedoheptulose 7-phosphate. Reaction R01845. No gene is listed for this step.
11. Sedoheptulose 7-phosphate + D-Glyceraldehyde 3-phosphate <=> D-Ribose 5-phosphate + D-Xylulose 5-phosphate. Reaction R01641 (F506_00965, F506_00970, F506_18655), as in step 3 of module M00007.
12. D-Ribose 5-phosphate <=> D-Ribulose 5-phosphate. Reaction R01056 (F506_20855), as in step 5 of module M00007.
13. From the product of step 11: D-Xylulose 5-phosphate <=> D-Ribulose 5-phosphate. Reaction R01529 (F506_01955), as in step 4 of module M00007.
14. D-Ribulose 5-phosphate <=> D-Ribulose 1,5-bisphosphate. Reaction R01523. No gene is listed for this step.

[Pentose phosphate pathway (Pentose phosphate cycle) (module M00004, partly present)]
1. beta-D-Glucose 6-phosphate <=> D-Glucono-1,5-lactone 6-phosphate. Reaction R02736 (F506_07185, F506_20925), as in step 1 of module M00008. Alternatively: beta-D-Glucose 6-phosphate + NAD+ <=> D-Glucono-1,5-lactone 6-phosphate + NADH + H+ (R10907, EC 1.1.1.363). Catalysed by glucose-6-phosphate 1-dehydrogenase: F506_07185, F506_20925.
2. D-Glucono-1,5-lactone 6-phosphate <=> 6-Phospho-D-gluconate. Reaction R02035 (F506_09975), as in step 2 of module M00008.
3. 6-Phospho-D-gluconate <=> D-Ribulose 5-phosphate. Reaction R01528 or R10221. No gene is listed for this step.
4. D-Ribulose 5-phosphate <=> D-Xylulose 5-phosphate. Reaction R01529 (F506_01955), as in step 4 of module M00007.
5. From the product of step 3: D-Ribulose 5-phosphate <=> D-Ribose 5-phosphate. Reaction R01056 (F506_20855), as in step 5 of module M00007.
6. D-Ribose 5-phosphate + D-Xylulose 5-phosphate <=> Sedoheptulose 7-phosphate + D-Glyceraldehyde 3-phosphate. Reaction R01641 (F506_00965, F506_00970, F506_18655), as in step 3 of module M00007.
7. Sedoheptulose 7-phosphate + D-Glyceraldehyde 3-phosphate <=> D-Erythrose 4-phosphate + D-Fructose 6-phosphate. Reaction R08575 (F506_20940), as in step 2 of module M00007.
8. D-Erythrose 4-phosphate + D-Xylulose 5-phosphate <=> D-Fructose 6-phosphate + D-Glyceraldehyde 3-phosphate. Reaction R01067 (F506_00965, F506_00970, F506_18655), as in step 1 of module M00007.
9. D-Fructose 6-phosphate <=> alpha-D-Glucose 6-phosphate. alpha-D-Glucose 6-phosphate <=> D-Fructose 6-phosphate (R13199, EC 5.3.1.9). Catalysed by glucose-6-phosphate isomerase: F506_20920.
10. alpha-D-Glucose 6-phosphate <=> beta-D-Glucose 6-phosphate (R02739, EC 5.1.3.15, 5.3.1.9). Catalysed by glucose-6-phosphate 1-epimerase: F506_19775; glucose-6-phosphate isomerase: F506_20920.

[Reductive citrate cycle (Arnon-Buchanan cycle) (module M00173, partly present)]
1. Acetyl-CoA <=> Pyruvate. Reaction R01196 or R10866. No gene is listed for this step.
2. Pyruvate <=> Phosphoenolpyruvate. ATP + Pyruvate + H2O <=> AMP + Phosphoenolpyruvate + Orthophosphate (R00199, EC 2.7.9.2). Catalysed by pyruvate, water dikinase: F506_11760.
3. Phosphoenolpyruvate <=> Oxaloacetate. Orthophosphate + Oxaloacetate <=> H2O + Phosphoenolpyruvate + CO2 (R00345, EC 4.1.1.31). Catalysed by phosphoenolpyruvate carboxylase: F506_09170.
4. Oxaloacetate <=> (S)-Malate. Reaction R00342 (F506_10795), as in step 8 of module M00982.
5. (S)-Malate <=> Fumarate. Reaction R01082 (F506_09895, F506_17125), as in step 7 of module M00982.
6. Fumarate <=> Succinate. Reaction R02164 (F506_10815, sdhB, F506_10805, F506_10810), as in step 6 of module M00982.
7. Succinate <=> Succinyl-CoA. ATP + Succinate + CoA <=> ADP + Orthophosphate + Succinyl-CoA (R00405, EC 6.2.1.5). Catalysed by succinyl-CoA synthetase alpha subunit: F506_06585; succinyl-CoA synthetase beta subunit: sucC (F506_06580).
8. Succinyl-CoA <=> 2-Oxoglutarate. Reaction R01197. No gene is listed for this step.
9. 2-Oxoglutarate <=> Isocitrate. Isocitrate + NADP+ <=> 2-Oxoglutarate + CO2 + NADPH + H+ (R00267, EC 1.1.1.42). Catalysed by isocitrate dehydrogenase: F506_18785, F506_22120.
10. Isocitrate <=> cis-Aconitate. Isocitrate <=> cis-Aconitate + H2O (R01900, EC 4.2.1.3). Catalysed by aconitate hydratase A / 2-methylisocitrate dehydratase: acnA.
11. cis-Aconitate <=> Citrate. Citrate <=> cis-Aconitate + H2O (R01325, EC 4.2.1.3). Catalysed by aconitate hydratase A / 2-methylisocitrate dehydratase: acnA.
12. Citrate <=> (3S)-Citryl-CoA. Reaction R01322. No gene is listed for this step.
13. (3S)-Citryl-CoA <=> Oxaloacetate + Acetyl-CoA. Reaction R00354. No gene is listed for this step.

[Phenylacetate degradation, phenylaxetate => acetyl-CoA/succinyl-CoA (module M00878, partly present)]
1. Phenylacetic acid <=> Phenylacetyl-CoA. ATP + Phenylacetic acid + CoA <=> AMP + Diphosphate + Phenylacetyl-CoA (R02539, EC 6.2.1.30). Catalysed by phenylacetate-CoA ligase: F506_01505.
2. Phenylacetyl-CoA <=> 2-(1,2-Epoxy-1,2-dihydrophenyl)acetyl-CoA. Phenylacetyl-CoA + Oxygen + NADPH + H+ <=> 2-(1,2-Epoxy-1,2-dihydrophenyl)acetyl-CoA + H2O + NADP+ (R09838, EC 1.14.13.149). Catalysed by ring-1,2-phenylacetyl-CoA epoxidase subunit PaaA: F506_09810; ring-1,2-phenylacetyl-CoA epoxidase subunit PaaB: paaB (F506_09805); ring-1,2-phenylacetyl-CoA epoxidase subunit PaaC: F506_09800; ring-1,2-phenylacetyl-CoA epoxidase subunit PaaD: F506_09795; ring-1,2-phenylacetyl-CoA epoxidase subunit PaaE: F506_09790.
3. 2-(1,2-Epoxy-1,2-dihydrophenyl)acetyl-CoA <=> 2-Oxepin-2(3H)-ylideneacetyl-CoA (R09837, EC 5.3.3.18). Catalysed by 2-(1,2-epoxy-1,2-dihydrophenyl)acetyl-CoA isomerase: F506_09780.
4. 2-Oxepin-2(3H)-ylideneacetyl-CoA <=> 3-Oxo-5,6-dehydrosuberyl-CoA semialdehyde. 2-Oxepin-2(3H)-ylideneacetyl-CoA + H2O <=> 3-Oxo-5,6-dehydrosuberyl-CoA semialdehyde (R09836, EC 3.3.2.12). Catalysed by oxepin-CoA hydrolase / 3-oxo-5,6-dehydrosuberyl-CoA semialdehyde dehydrogenase: F506_09830.
5. 3-Oxo-5,6-dehydrosuberyl-CoA semialdehyde <=> 3-Oxo-5,6-dehydrosuberyl-CoA. 3-Oxo-5,6-dehydrosuberyl-CoA semialdehyde + NADP+ + H2O <=> 3-Oxo-5,6-dehydrosuberyl-CoA + NADPH + H+ (R09820, EC 1.2.1.91). Catalysed by oxepin-CoA hydrolase / 3-oxo-5,6-dehydrosuberyl-CoA semialdehyde dehydrogenase: F506_09830.
6. 3-Oxo-5,6-dehydrosuberyl-CoA <=> 5-Carboxy-2-pentenoyl-CoA. 3-Oxo-5,6-dehydrosuberyl-CoA + CoA <=> 5-Carboxy-2-pentenoyl-CoA + Acetyl-CoA (R09839, EC 2.3.1.223). Catalysed by 2-(1,2-epoxy-1,2-dihydrophenyl)acetyl-CoA isomerase: F506_09780.
7. 5-Carboxy-2-pentenoyl-CoA <=> (3S)-3-Hydroxyadipyl-CoA. 5-Carboxy-2-pentenoyl-CoA + H2O <=> (3S)-3-Hydroxyadipyl-CoA (R06942, EC 4.2.1.17). Catalysed by enoyl-CoA hydratase: F506_01975.
8. (3S)-3-Hydroxyadipyl-CoA <=> 3-Oxoadipyl-CoA. (3S)-3-Hydroxyadipyl-CoA + NAD+ <=> 3-Oxoadipyl-CoA + NADH + H+ (R06941, EC 1.1.1.157). Catalysed by 3-hydroxybutyryl-CoA dehydrogenase: F506_09775.
9. 3-Oxoadipyl-CoA <=> Succinyl-CoA. Succinyl-CoA + Acetyl-CoA <=> CoA + 3-Oxoadipyl-CoA (R00829, EC 2.3.1.16). Catalysed by acetyl-CoA acyltransferase: F506_20550.

[Formaldehyde assimilation, serine pathway (module M00346, partly present)]
1. Glycine <=> L-Serine. 5,10-Methylenetetrahydrofolate + Glycine + H2O <=> Tetrahydrofolate + L-Serine (R00945, EC 2.1.2.1). Catalysed by glycine hydroxymethyltransferase: glyA (F506_21125).
2. L-Serine <=> Hydroxypyruvate. L-Serine + Glyoxylate <=> Hydroxypyruvate + Glycine (R00588, EC 2.6.1.45). Catalysed by alanine-glyoxylate transaminase / serine-glyoxylate transaminase / serine-pyruvate transaminase: F506_15510.
3. Hydroxypyruvate <=> D-Glycerate. D-Glycerate + NAD+ <=> Hydroxypyruvate + NADH + H+ (R01388, EC 1.1.1.81). Catalysed by glyoxylate/hydroxypyruvate/2-ketogluconate reductase: F506_14555, F506_17185.
4. D-Glycerate <=> 2-Phospho-D-glycerate. D-Glycerate + ATP <=> 2-Phospho-D-glycerate + ADP (R08572, EC 2.7.1.165). Catalysed by glycerate 2-kinase: F506_15365; glycerate 2-kinase: F506_08825.
5. 2-Phospho-D-glycerate <=> Phosphoenolpyruvate. Reaction R00658. No gene is listed for this step.
6. Phosphoenolpyruvate <=> Oxaloacetate. Reaction R00345 (F506_09170), as in step 3 of module M00173.
7. Oxaloacetate <=> (S)-Malate. Reaction R00342 (F506_10795), as in step 8 of module M00982.
8. (S)-Malate <=> L-Malyl-CoA. Reaction R01256. No gene is listed for this step.
9. L-Malyl-CoA <=> Glyoxylate. Reaction R00473. No gene is listed for this step.
10. Glyoxylate <=> Glycine. Reaction R00588 (F506_15510), as in step 2 of module M00346.

[Galacturonate degradation, bacteria, galacturonate => pyruvate + glyceraldehyde-3P (module M00631, partly present)]
1. D-Galacturonate <=> D-Tagaturonate (R01983, EC 5.3.1.12). Catalysed by glucuronate isomerase: F506_14395.
2. D-Tagaturonate <=> D-Altronate. D-Altronate + NAD+ <=> D-Tagaturonate + NADH + H+ (R02555, EC 1.1.1.58). Catalysed by tagaturonate reductase: F506_17975.
3. D-Altronate <=> 2-Dehydro-3-deoxy-D-gluconate. Reaction R01540. No gene is listed for this step.
4. 2-Dehydro-3-deoxy-D-gluconate <=> 2-Dehydro-3-deoxy-6-phospho-D-gluconate. ATP + 2-Dehydro-3-deoxy-D-gluconate <=> ADP + 2-Dehydro-3-deoxy-6-phospho-D-gluconate (R01541, EC 2.7.1.45). Catalysed by 2-dehydro-3-deoxygluconokinase: F506_13905, F506_17190.
5. 2-Dehydro-3-deoxy-6-phospho-D-gluconate <=> Pyruvate + D-Glyceraldehyde 3-phosphate. Reaction R05605 (F506_20910), as in step 4 of module M00008.

[Assimilatory sulfate reduction, sulfate => H2S (module M00176, partly present)]
1. Sulfate <=> Adenylyl sulfate. ATP + Sulfate <=> Diphosphate + Adenylyl sulfate (R00529, EC 2.7.7.4). Catalysed by sulfate adenylyltransferase subunit 1: F506_15100; sulfate adenylyltransferase subunit 2: F506_15095.
2. Adenylyl sulfate <=> 3'-Phosphoadenylyl sulfate. Reaction R00509. No gene is listed for this step.
3. 3'-Phosphoadenylyl sulfate <=> Sulfite. Thioredoxin + 3'-Phosphoadenylyl sulfate <=> Thioredoxin disulfide + Sulfite + Adenosine 3',5'-bisphosphate (R02021, EC 1.8.4.8). Catalysed by phosphoadenosine phosphosulfate reductase: F506_15090.
4. Sulfite <=> Hydrogen sulfide. Hydrogen sulfide + 3 NADP+ + 3 H2O <=> Sulfite + 3 NADPH + 3 H+ (R00858, EC 1.8.1.2). Catalysed by sulfite reductase (NADPH) flavoprotein alpha-component: F506_07850, F506_14120; sulfite reductase (NADPH) hemoprotein beta-component: F506_15080.

[Assimilatory nitrate reduction, nitrate => ammonia (module M00531, partly present)]
1. Nitrate <=> Nitrite. Nitrite + Acceptor + H2O <=> Nitrate + Reduced acceptor (R00798, EC 1.7.99.-). Catalysed by assimilatory nitrate reductase catalytic subunit: F506_16180.
2. Nitrite <=> Ammonia. Ammonia + 3 NAD+ + 2 H2O <=> Nitrite + 3 NADH + 3 H+ (R00787, EC 1.7.1.15). Catalysed by nitrite reductase (NADH) large subunit: F506_16165; nitrite reductase (NADH) small subunit: F506_16170.

[Further reactions]
  Acetyl-CoA <=> Malonyl-CoA. ATP + Acetyl-CoA + HCO3- <=> ADP + Orthophosphate + Malonyl-CoA (R00742, EC 6.4.1.2). Catalysed by acetyl-CoA carboxylase, biotin carboxylase subunit: F506_00785; acetyl-CoA carboxylase carboxyl transferase subunit alpha: F506_11070; acetyl-CoA carboxylase carboxyl transferase subunit beta: F506_08670; acetyl-CoA carboxylase biotin carboxyl carrier protein: F506_00790.
  3-Hydroxypropionyl-CoA <=> Propenoyl-CoA. 3-Hydroxypropionyl-CoA <=> Propenoyl-CoA + H2O (R03045, EC 4.2.1.17). Catalysed by enoyl-CoA hydratase: F506_01975.
  3-Methylfumaryl-CoA <=> (3S)-Citramalyl-CoA. 3-Methylfumaryl-CoA + H2O <=> (3S)-Citramalyl-CoA (R09282, EC 4.2.1.153). Catalysed by 3-methylfumaryl-CoA hydratase: F506_16010.
  Crotonoyl-CoA <=> (S)-3-Hydroxybutanoyl-CoA. (S)-3-Hydroxybutanoyl-CoA <=> Crotonoyl-CoA + H2O (R03026, EC 4.2.1.17). Catalysed by enoyl-CoA hydratase: F506_01975.
  (S)-3-Hydroxybutanoyl-CoA <=> Acetoacetyl-CoA. (S)-3-Hydroxybutanoyl-CoA + NAD+ <=> Acetoacetyl-CoA + NADH + H+ (R01975, EC 1.1.1.35). Catalysed by 3-hydroxyacyl-CoA dehydrogenase: F506_20560.
  Acetoacetyl-CoA <=> Acetyl-CoA. 2 Acetyl-CoA <=> CoA + Acetoacetyl-CoA (R00238, EC 2.3.1.16, 2.3.1.9). Catalysed by acetyl-CoA C-acetyltransferase: F506_02355, F506_04330, F506_17595, F506_20580; acetyl-CoA acyltransferase: F506_20550.
  2-Hydroxymuconate <=> gamma-Oxalocrotonate (R03966, EC 5.3.2.6). Catalysed by 4-oxalocrotonate tautomerase: F506_22020.
  2-Hydroxy-2,4-pentadienoate <=> 4-Hydroxy-2-oxopentanoate. 2-Hydroxy-2,4-pentadienoate + H2O <=> 4-Hydroxy-2-oxopentanoate (R02601, EC 4.2.1.80). Catalysed by 2-keto-4-pentenoate hydratase: F506_00465.
  2-Hydroxy-5-methyl-cis,cis-muconate <=> 2-Oxo-5-methyl-cis-muconate (R05389, EC 5.3.2.6). Catalysed by 4-oxalocrotonate tautomerase: F506_22020.
  Acetoacetyl-CoA <=> (R)-3-Hydroxybutanoyl-CoA. (R)-3-Hydroxybutanoyl-CoA + NADP+ <=> Acetoacetyl-CoA + NADPH + H+ (R01977, EC 1.1.1.36). Catalysed by acetoacetyl-CoA reductase: F506_10705, F506_13075.
  Oxaloacetate + Acetyl-CoA <=> Citrate. Citrate + CoA <=> Acetyl-CoA + H2O + Oxaloacetate (R00351, EC 2.3.3.1, 2.3.3.5). Catalysed by citrate synthase: gltA (F506_10830), F506_14685; 2-methylcitrate synthase: F506_15215.
  Isocitrate <=> Oxalosuccinate. Isocitrate + NADP+ <=> Oxalosuccinate + NADPH + H+ (R01899, EC 1.1.1.42). Catalysed by isocitrate dehydrogenase: F506_18785, F506_22120.
  Oxalosuccinate <=> 2-Oxoglutarate. Oxalosuccinate <=> 2-Oxoglutarate + CO2 (R00268, EC 1.1.1.42). Catalysed by isocitrate dehydrogenase: F506_18785, F506_22120.
  2-Oxoglutarate <=> L-Glutamate. L-Glutamate + NADP+ + H2O <=> 2-Oxoglutarate + Ammonia + NADPH + H+ (R00248, EC 1.4.1.13, 1.4.1.3). Catalysed by glutamate dehydrogenase (NAD(P)+): F506_02155; glutamate synthase (NADPH) large chain: F506_01780; glutamate synthase (NADPH) small chain: gltD (F506_01785).
  5-Oxopentanoate <=> Glutarate. 5-Oxopentanoate + NAD+ + H2O <=> Glutarate + NADH + H+ (R02401, EC 1.2.1.20). Catalysed by succinate-semialdehyde dehydrogenase / glutarate-semialdehyde dehydrogenase: gabD (F506_04010), gabD (F506_12945), F506_18520.
  Delta1-Piperideine-2-carboxylate <=> L-Pipecolate. L-Pipecolate + NADP+ <=> Delta1-Piperideine-2-carboxylate + NADPH + H+ (R02203, EC 1.5.1.1). Catalysed by 1-piperideine-2-carboxylate/1-pyrroline-2-carboxylate reductase [NAD(P)H]: F506_21360.
  L-2-Aminoadipate 6-semialdehyde <=> L-2-Aminoadipate (R13037). Catalysed by L-aminoadipate-semialdehyde dehydrogenase: F506_05185, F506_08250.
  trans-3-Hydroxycinnamate <=> trans-2,3-Dihydroxycinnamate. trans-3-Hydroxycinnamate + Oxygen + NADH + H+ <=> trans-2,3-Dihydroxycinnamate + H2O + NAD+ (R06787, EC 1.14.13.127). Catalysed by 3-(3-hydroxy-phenyl)propionate hydroxylase: F506_11265.
  Acetate <=> Acetyl-CoA. ATP + Acetate + CoA <=> AMP + Diphosphate + Acetyl-CoA (R00235, EC 6.2.1.1). Catalysed by acetyl-CoA synthetase: F506_05995, F506_09885.
  10-Formyltetrahydrofolate <=> 5,10-Methenyltetrahydrofolate. 5,10-Methenyltetrahydrofolate + H2O <=> 10-Formyltetrahydrofolate + H+ (R01655, EC 3.5.4.9). Catalysed by methylenetetrahydrofolate dehydrogenase (NADP+) / methenyltetrahydrofolate cyclohydrolase: F506_08200.
  5,10-Methenyltetrahydrofolate <=> 5,10-Methylenetetrahydrofolate. 5,10-Methylenetetrahydrofolate + NADP+ <=> 5,10-Methenyltetrahydrofolate + NADPH (R01220, EC 1.5.1.5). Catalysed by methylenetetrahydrofolate dehydrogenase (NADP+) / methenyltetrahydrofolate cyclohydrolase: F506_08200.
  5,10-Methylenetetrahydrofolate <=> 5-Methyltetrahydrofolate. 5-Methyltetrahydrofolate + NAD+ <=> 5,10-Methylenetetrahydrofolate + NADH + H+ (R07168, EC 1.5.1.54). Catalysed by methylenetetrahydrofolate reductase (NADH): F506_02975.
  Nicotinate <=> 6-Hydroxynicotinate. Nicotinate + H2O + 2 Ferricytochrome <=> 6-Hydroxynicotinate + 2 Ferrocytochrome + 2 H+ (R09473, EC 1.17.2.1). Catalysed by nicotinate dehydrogenase subunit A: F506_09950; nicotinate dehydrogenase subunit B: F506_09955.
  Maleic acid <=> Fumarate (R01087, EC 5.2.1.1). Catalysed by maleate isomerase: F506_04090.
  (2R)-3-Sulfolactate <=> 3-Sulfopyruvate. (2R)-3-Sulfolactate + NAD+ <=> 3-Sulfopyruvate + NADH + H+ (R07136, EC 1.1.1.37). Catalysed by malate dehydrogenase: F506_10795.
  D-Galactonate <=> 2-Dehydro-3-deoxy-D-galactonate. D-Galactonate <=> 2-Dehydro-3-deoxy-D-galactonate + H2O (R03033, EC 4.2.1.6). Catalysed by galactonate dehydratase: F506_07250.
  L-Aspartate <=> 4-Phospho-L-aspartate. ATP + L-Aspartate <=> ADP + 4-Phospho-L-aspartate (R00480, EC 2.7.2.4). Catalysed by aspartate kinase: F506_11490.
  4-Phospho-L-aspartate <=> L-Aspartate 4-semialdehyde. L-Aspartate 4-semialdehyde + Orthophosphate + NADP+ <=> 4-Phospho-L-aspartate + NADPH + H+ (R02291, EC 1.2.1.11). Catalysed by aspartate-semialdehyde dehydrogenase: F506_08640.
  3-Oxopropanoate <=> Acetyl-CoA. 3-Oxopropanoate + CoA + NAD+ <=> Acetyl-CoA + CO2 + NADH + H+ (R00705, EC 1.2.1.18, 1.2.1.27). Catalysed by malonate-semialdehyde dehydrogenase (acetylating) / methylmalonate-semialdehyde dehydrogenase: F506_04525, F506_14920, F506_22420.
  3-Oxopropanoate <=> Acetyl-CoA. 3-Oxopropanoate + CoA + NADP+ <=> Acetyl-CoA + CO2 + NADPH + H+ (R00706, EC 1.2.1.18). Catalysed by malonate-semialdehyde dehydrogenase (acetylating) / methylmalonate-semialdehyde dehydrogenase: F506_04525, F506_14920, F506_22420.
  (S)-Malate <=> Pyruvate + CO2. (S)-Malate + NADP+ <=> Pyruvate + CO2 + NADPH + H+ (R00216, EC 1.1.1.40). Catalysed by malate dehydrogenase (oxaloacetate-decarboxylating)(NADP+): F506_18200.
  3-(Methylthio)propanoyl-CoA <=> 3-(Methylthio)acryloyl-CoA. 3-(Methylthio)propanoyl-CoA + Acceptor <=> 3-(Methylthio)acryloyl-CoA + Reduced acceptor (R11130, EC 1.3.99.41). Catalysed by 3-(methylsulfanyl)propanoyl-CoA dehydrogenase: F506_17170, F506_20565.
  Acetaldehyde <=> Acetate. Acetaldehyde + NAD+ + H2O <=> Acetate + NADH + H+ (R00710, EC 1.2.1.3). Catalysed by aldehyde dehydrogenase (NAD+): F506_12335, F506_16155, F506_21210.
  Glycolate <=> Glyoxylate. Glycolate + NADP+ <=> Glyoxylate + NADPH + H+ (R00465, EC 1.1.1.79). Catalysed by glyoxylate/hydroxypyruvate/2-ketogluconate reductase: F506_14555, F506_17185.
  Glycolate <=> Glyoxylate. Glycolate + Oxygen <=> Glyoxylate + Hydrogen peroxide (R00475, EC 1.1.3.15). Catalysed by glycolate dehydrogenase FAD-linked subunit: F506_02325; glycolate dehydrogenase FAD-binding subunit: glcE (F506_02330); glycolate dehydrogenase iron-sulfur subunit: glcF (F506_02335).
  Glycolate <=> Glyoxylate. Glycolate + Acceptor <=> Glyoxylate + Reduced acceptor (R00476, EC 1.1.99.14). Catalysed by glycolate dehydrogenase FAD-linked subunit: F506_02325; glycolate dehydrogenase FAD-binding subunit: glcE; glycolate dehydrogenase iron-sulfur subunit: glcF.
  Succinate <=> Succinyl-CoA. Succinyl-CoA + Acetate <=> Acetyl-CoA + Succinate (R10343, EC 2.8.3.18). Catalysed by succinyl-CoA:acetate CoA-transferase: F506_07805.
  Fumarate + Acetoacetate <=> 4-Fumarylacetoacetate. Acetoacetate + Fumarate <=> 4-Fumarylacetoacetate + H2O (R01364, EC 3.7.1.2). Catalysed by fumarylacetoacetase: F506_07910.
  (S)-Malate <=> Glyoxylate. (S)-Malate + CoA <=> Acetyl-CoA + H2O + Glyoxylate (R00472, EC 2.3.3.9). Catalysed by malate synthase: F506_10560.
  Pyruvate <=> Phosphoenolpyruvate. ATP + Pyruvate <=> ADP + Phosphoenolpyruvate (R00200, EC 2.7.1.40). Catalysed by pyruvate kinase: F506_06650, F506_08830.
  Phosphonoacetaldehyde <=> Acetaldehyde. Phosphonoacetaldehyde + H2O <=> Acetaldehyde + Orthophosphate (R00747, EC 3.11.1.1). Catalysed by phosphonoacetaldehyde hydrolase: F506_12475.
  Pyruvate <=> Acetyl-CoA. Pyruvate + CoA + NAD+ <=> Acetyl-CoA + CO2 + NADH + H+ (R00209, EC 1.2.1.104). Catalysed by pyruvate dehydrogenase E1 component: aceE (F506_08270), F506_18910; dihydrolipoyl dehydrogenase: F506_04005, F506_08280, F506_10845; pyruvate dehydrogenase E2 component (dihydrolipoyllysine-residue acetyltransferase): F506_04000, F506_08275.
  Pyruvate + Succinate semialdehyde <=> 2,4-Dihydroxyhept-2-enedioate. Succinate semialdehyde + Pyruvate <=> 2,4-Dihydroxyhept-2-enedioate (R01647, EC 4.1.2.52). Catalysed by 4-hydroxy-2-oxoheptanedioate aldolase: F506_00420.
  Succinate semialdehyde <=> Succinate. Succinate semialdehyde + NAD+ + H2O <=> Succinate + NADH + H+ (R00713, EC 1.2.1.16). Catalysed by succinate-semialdehyde dehydrogenase / glutarate-semialdehyde dehydrogenase: gabD, F506_18520.
  Succinate semialdehyde <=> Succinate. Succinate semialdehyde + NADP+ + H2O <=> Succinate + NADPH + H+ (R00714, EC 1.2.1.16, 1.2.1.79). Catalysed by succinate-semialdehyde dehydrogenase / glutarate-semialdehyde dehydrogenase: gabD, F506_18520.
  (S)-3-Hydroxybutanoyl-CoA <=> Acetoacetyl-CoA. (S)-3-Hydroxybutanoyl-CoA + NADP+ <=> Acetoacetyl-CoA + NADPH + H+ (R01976, EC 1.1.1.157). Catalysed by 3-hydroxybutyryl-CoA dehydrogenase: F506_09775.
  Oxaloacetate <=> Phosphoenolpyruvate. GTP + Oxaloacetate <=> GDP + Phosphoenolpyruvate + CO2 (R00431, EC 4.1.1.32). Catalysed by phosphoenolpyruvate carboxykinase (GTP): F506_02855.
  Oxaloacetate <=> Phosphoenolpyruvate. ITP + Oxaloacetate <=> IDP + Phosphoenolpyruvate + CO2 (R00726, EC 4.1.1.32). Catalysed by phosphoenolpyruvate carboxykinase (GTP): F506_02855.
  Adipyl-CoA <=> 5-Carboxy-2-pentenoyl-CoA. Adipyl-CoA + FAD <=> 5-Carboxy-2-pentenoyl-CoA + FADH2 (R06943, EC 1.3.99.-). Catalysed by acyl-CoA dehydrogenase: F506_01530.
  L-Glutamate <=> L-Glutamine. 2 L-Glutamate + NADP+ <=> L-Glutamine + 2-Oxoglutarate + NADPH + H+ (R00114, EC 1.4.1.13). Catalysed by glutamate synthase (NADPH) large chain: F506_01780; glutamate synthase (NADPH) small chain: gltD.
